24_shewanella_putrefaciens_gca_002157365 (hariszaf/metabolic_toy_model): Porphyrin and chlorophyll metabolism
Organism: an organism or community that the file does not name
27 reactions and 24 genes.
The model file names no subsystems; reactions are grouped by the subsystem or pathway that their identifiers have in BiGG, VMH, KEGG or MetaCyc, so a group may be only a fragment of its pathway.

1. Uroporphyrinogen I carboxy-lyase, EC 4.1.1.37
   4 H+ + UroporphyrinogenI -> 4 CO2 + CoproporphyrinogenI  (cytosol)
   Genes: ENSB:2l1xifvyHgZcJDi

2. ATP:cob(I)yrinic acid-a,c-diamide Cobeta-adenosyltransferase, EC 2.5.1.17
   ATP + H+ + Cob(I)yrinate diamide -> Triphosphate + Adenosyl cobyrinate diamide  (cytosol)
   Genes: ENSB:x5OyfOSTpZnaFei

3. adenosylcobyric acid synthase (glutamine-hydrolysing), EC 6.3.5.10
   4 H2O + 4 ATP + 4 L-Glutamine + Adenosyl cobyrinate diamide -> 4 ADP + 4 Phosphate + 4 L-Glutamate + 4 H+ + Adenosylcobyric acid  (cytosol)
   Genes: ENSB:CudzPfLZYIfN0Fj

4. L-Glutamate:tRNA(Glu) ligase (AMP-forming), EC 6.1.1.17, 6.1.1.24
   ATP + L-Glutamate + tRNA-Glu -> PPi + AMP + H+ + L-Glutamyl-tRNA-Glu  (cytosol)
   Genes: ENSB:yscHmSTZS3ZBYtI

5. L-glutamate-semialdehyde: NADP+ oxidoreductase(L-glutamyl-tRNA(Glu)-forming), EC 1.2.1.70
   NADPH + H+ + L-Glutamyl-tRNA-Glu <-> NADP + L-Glutamate1-semialdehyde + tRNA-Glu  (cytosol)
   Genes: ENSB:RZcsS7duvC7Hh4P

6. (S)-4-Amino-5-oxopentanoate 4,5-aminomutase, EC 5.4.3.8
   5-Aminolevulinate <-> L-Glutamate1-semialdehyde  (cytosol)
   Genes: ENSB:s0Mu6PrZh7JdSMj

7. adenosylcobyric acid:(R)-1-aminopropan-2-yl phosphate ligase, EC 6.3.1.10
   ATP + (R)-1-Aminopropan-2-yl phosphate + Adenosylcobyric acid -> ADP + Phosphate + H+ + Adenosyl cobinamide phosphate  (cytosol)
   Genes: ENSB:34QuJiBMx7H1jbF

8. Adenosyl cobinamide phosphate guanyltransferase, EC 2.7.7.62
   GTP + Adenosyl cobinamide phosphate -> PPi + H+ + Adenosylcobinamide-GDP  (cytosol)
   Genes: ENSB:GRHnB2twbb-fWDK

9. Adenosylcobalamin 5'-phosphate synthase, EC 2.7.8.26
   alpha-Ribazole + Adenosylcobinamide-GDP <-> H+ + GMP + Calomide  (cytosol)
   Genes: ENSB:iaP5hAO9zShYz_o

10. adenosylcobyric acid:(R)-1-aminopropan-2-ol ligase (ADP-forming), EC 6.3.1.10
   ATP + 1-Aminopropan-2-ol + Adenosylcobyric acid -> ADP + Phosphate + H+ + Adenosyl cobinamide  (cytosol)
   Genes: ENSB:34QuJiBMx7H1jbF

11. Adenosyl cobinamide kinase, EC 2.7.1.156
   ATP + Adenosyl cobinamide -> ADP + H+ + Adenosyl cobinamide phosphate  (cytosol)
   Genes: ENSB:GRHnB2twbb-fWDK

12. rxn04413, EC 2.7.1.156
   GTP + Adenosyl cobinamide -> GDP + H+ + Adenosyl cobinamide phosphate  (cytosol)
   Genes: ENSB:GRHnB2twbb-fWDK

13. 5-aminolevulinate hydro-lyase (adding 5-aminolevulinate and cyclizing; porphobilinogen-forming), EC 4.2.1.24
   2 5-Aminolevulinate -> 2 H2O + H+ + Porphobilinogen  (cytosol)
   Genes: ENSB:6BqYq58SC4-biPG or ENSB:iYmUD3gd6S7ZIJ2

14. porphobilinogen:(4-[2-carboxyethyl]-3-[carboxymethyl]pyrrol-2-yl)methyltransferase (hydrolysing), EC 2.5.1.61, 4.3.1.8
   H2O + 4 Porphobilinogen -> 4 NH3 + Hydroxymethylbilane  (cytosol)
   Genes: ENSB:I6ACQIwnXrwLsLD

15. Hydroxymethylbilane hydro-lyase(cyclizing), EC 4.2.1.75
   Hydroxymethylbilane <-> H2O + UroporphyrinogenIII  (cytosol)
   Genes: ENSB:VGr8ZfZGtb3s74L

16. Uroporphyrinogen-III carboxy-lyase, EC 4.1.1.37
   4 H+ + UroporphyrinogenIII -> 4 CO2 + CoproporphyrinogenIII  (cytosol)
   Genes: ENSB:2l1xifvyHgZcJDi

17. coproporphyrinogen-III:S-adenosyl-L-methionine oxidoreductase(decarboxylating), EC 1.3.98.3, 1.3.99.22
   2 S-Adenosyl-L-methionine + CoproporphyrinogenIII -> 2 CO2 + 2 L-Methionine + ProtoporphyrinogenIX + 2 5'-Deoxyadenosine  (cytosol)
   Genes: ENSB:rHaHfcP6PfGYfix

18. Coproporphyrinogen:oxygen oxidoreductase(decarboxylating), EC 1.3.3.3
   O2 + 2 H+ + CoproporphyrinogenIII -> 2 H2O + 2 CO2 + ProtoporphyrinogenIX  (cytosol)
   Genes: ENSB:QGlBzjRaBNSUX24

19. S-Adenosyl-L-methionine:uroporphyrin-III C-methyltransferase, EC 1.3.1.76
   NAD + Precorrin 2 <-> NADH + 2 H+ + Sirohydrochlorin  (cytosol)
   Genes: ENSB:xcdzkHDRHA9hTLR

20. S-Adenosyl-L-methionine:uroporphyrin-III C-methyltransferase, EC 4.99.1.4
   2 H+ + Siroheme <-> Sirohydrochlorin + Fe2+  (cytosol)
   Genes: ENSB:xcdzkHDRHA9hTLR

21. Fe(II):oxygen oxidoreductase, EC 1.16.3.1
   O2 + 4 H+ + 4 Fe2+ -> 2 H2O + 4 fe3  (cytosol)
   Genes: ENSB:6Zw6mNItFLXNRLA or ENSB:eR4PzXS2UM0PbLH

22. protoheme ferro-lyase (protoporphyrin-forming), EC 4.99.1.1
   Protoporphyrin + Fe2+ <-> Heme + 2 H+  (cytosol)
   Genes: ENSB:-ZyywAv9tJ8L8RQ or ENSB:gyApmUKSOZJMWMs

23. protoheme IX farnesyltransferase, EC 2.5.1.-
   H2O + Heme + Farnesyldiphosphate -> PPi + H+ + hemeO  (cytosol)
   Genes: ENSB:o7fh6hhQNFonyL1 or ENSB:46JhK5e1iM072Gf

24. ATP:cobinamide Cobeta-adenosyltransferase, EC 2.5.1.17
   ATP + H+ + Cobinamide -> Triphosphate + Adenosyl cobinamide  (cytosol)
   Genes: ENSB:x5OyfOSTpZnaFei or ENSB:x5OyfOSTpZnaFei

25. ATP:cob(I)alamin Co-beta-adenosyltransferase, EC 2.5.1.17
   ATP + Cbl -> Calomide + Triphosphate  (cytosol)
   Genes: ENSB:x5OyfOSTpZnaFei

26. Nicotinate-nucleotide:dimethylbenzimidazole phospho-D-ribosyltransferase, EC 2.4.2.21
   Nicotinate ribonucleotide + Dimethylbenzimidazole <-> H+ + Niacin + alpha-Ribazole 5'-phosphate  (cytosol)
   Genes: ENSB:ryXo55rufLjBarT

27. alpha-ribazole 5-phosphate phosphatase, EC 3.1.3.73
   H2O + alpha-Ribazole 5'-phosphate -> Phosphate + alpha-Ribazole  (cytosol)
   Genes: ENSB:TiohxLQatTyrhYQ